6-hydroxymethyl-dihydropterin diphosphate biosynthesis II (Methanocaldococcus) in Flavisolibacter ginsengisoli
Subsystem of 462367.0 (lanl/friendlyNets), a genome-scale metabolic model of Flavisolibacter ginsengisoli. It holds 3 reactions.
The model file names no subsystems; reactions are grouped by the subsystem or pathway that their identifiers have in BiGG, VMH, KEGG or MetaCyc, so a group may be only a fragment of its pathway.

1. GTP cyclohydrolase IV, EC 3.5.4.39
   H2O + GTP -> PPi + Formate + 2 H+ + (4R)-4-[(S)-(2-amino-4-oxo-3,4,7,8-tetrahydropteridin-6-yl)(hydroxy)methyl]-1,3,2-dioxaphospholan-2-olate 2-oxide  (cytosol)

2. 7,8-dihydroneopterin 2',3'-cyclic phosphate 2'-phosphodiesterase
   (4R)-4-[(S)-(2-amino-4-oxo-3,4,7,8-tetrahydropteridin-6-yl)(hydroxy)methyl]-1,3,2-dioxaphospholan-2-olate 2-oxide + H2O -> (1S,2R)-1-(2-amino-4-oxo-3,4,7,8-tetrahydropteridin-6-yl)-1,3-dihydroxypropan-2-yl phosphate + H+  (cytosol)

3. RXN-12358, EC 3.6.1.-
   H2O + (1S,2R)-1-(2-amino-4-oxo-3,4,7,8-tetrahydropteridin-6-yl)-1,3-dihydroxypropan-2-yl phosphate -> Phosphate + Dihydroneopterin  (cytosol)